One subsystem of Psychrobacter_sp__S23_bc19__testmultiplegenomes_RAST_fbamodel_SEED_model (TheMEMOLab/SalmonMicrobialGenomeAtlas_SMGA), a genome-scale metabolic model of Psychrobacter sp.: 16 reactions and 24 genes.
The model file names no subsystems; reactions are grouped by the subsystem or pathway that their identifiers have in BiGG, VMH, KEGG or MetaCyc, so a group may be only a fragment of its pathway.

- H2O + NADP + 4-Oxobutanoate => NADPH + Succinate + 2 H+ in the cytosol_0. Succinate-semialdehyde:NADP+ oxidoreductase (EC 1.2.1.16, 1.2.1.79), encoded by Psychrobacter_sp._S23_bc19__testmultiplegenomes.RAST.CDS.842.
- H2O + NAD + 4-Oxobutanoate => NADH + Succinate + 2 H+ in the cytosol_0. Succinate-semialdehyde:NAD+ oxidoreductase (EC 1.2.1.16, 1.2.1.24), encoded by Psychrobacter_sp._S23_bc19__testmultiplegenomes.RAST.CDS.844 or Psychrobacter_sp._S23_bc19__testmultiplegenomes.RAST.CDS.517.
- H2O + 2 ATP + CO2 + NH3 => 2 ADP + Phosphate + 3 H+ + Carbamoylphosphate in the cytosol_0. Carbon dioxide ammonia ligase ADP forming carbamate phosphorylating (EC 6.3.4.16, 6.3.4.16-), encoded by Psychrobacter_sp._S23_bc19__testmultiplegenomes.RAST.CDS.495.
- H2O + L-Asparagine => NH3 + L-Aspartate in the cytosol_0. L-Asparagine amidohydrolase (EC 3.5.1.1, 3.5.1.38), encoded by Psychrobacter_sp._S23_bc19__testmultiplegenomes.RAST.CDS.1799.
- H2O + O2 + L-Aspartate => NH3 + H2O2 + Oxaloacetate in the cytosol_0. L-Aspartic acid:oxygen oxidoreductase (deaminating) (EC 1.4.3.16, 1.4.3.2), encoded by Psychrobacter_sp._S23_bc19__testmultiplegenomes.RAST.CDS.2099.
- 2-Oxoglutarate + L-Aspartate <=> L-Glutamate + Oxaloacetate in the cytosol_0. L-Aspartate:2-oxoglutarate aminotransferase (EC 2.6.1.1), encoded by Psychrobacter_sp._S23_bc19__testmultiplegenomes.RAST.CDS.1117 or Psychrobacter_sp._S23_bc19__testmultiplegenomes.RAST.CDS.1154 or (Psychrobacter_sp._S23_bc19__testmultiplegenomes.RAST.CDS.721 or Psychrobacter_sp._S23_bc19__testmultiplegenomes.RAST.CDS.995).
- 2-Oxoglutarate + L-Alanine <=> Pyruvate + L-Glutamate in the cytosol_0. L-Alanine:2-oxoglutarate aminotransferase (EC 2.6.1.2), encoded by Psychrobacter_sp._S23_bc19__testmultiplegenomes.RAST.CDS.1848.
- L-Glutamine + D-fructose-6-phosphate <=> L-Glutamate + D-Glucosamine phosphate in the cytosol_0. L glutamine D fructose 6 phosphate isomerase deaminating (EC 2.6.1.16), encoded by Psychrobacter_sp._S23_bc19__testmultiplegenomes.RAST.CDS.2992.
- H2O + NAD + L-Glutamate <=> NADH + NH3 + 2-Oxoglutarate + H+ in the cytosol_0. L-Glutamate:NAD+ oxidoreductase (deaminating) (EC 1.4.1.2, 1.4.1.3, 1.4.1.4), encoded by Psychrobacter_sp._S23_bc19__testmultiplegenomes.RAST.CDS.1380.
- H2O + NADP + L-Glutamate <=> NADPH + NH3 + 2-Oxoglutarate + H+ in the cytosol_0. L-Glutamate:NADP+ oxidoreductase (deaminating) (EC 1.4.1.3, 1.4.1.4), encoded by Psychrobacter_sp._S23_bc19__testmultiplegenomes.RAST.CDS.141 or Psychrobacter_sp._S23_bc19__testmultiplegenomes.RAST.CDS.142 or Psychrobacter_sp._S23_bc19__testmultiplegenomes.RAST.CDS.426.
- NADP + 2 L-Glutamate <=> NADPH + 2-Oxoglutarate + L-Glutamine + H+ in the cytosol_0. L-Glutamate:NADP+ oxidoreductase (transaminating) (EC 1.4.1.13), encoded by Psychrobacter_sp._S23_bc19__testmultiplegenomes.RAST.CDS.142 and Psychrobacter_sp._S23_bc19__testmultiplegenomes.RAST.CDS.141.
- H2O + L-Glutamine => NH3 + L-Glutamate in the cytosol_0. L-Glutamine amidohydrolase (EC 3.5.1.2, 3.5.1.38, 6.3.5.4), encoded by Psychrobacter_sp._S23_bc19__testmultiplegenomes.RAST.CDS.854 or Psychrobacter_sp._S23_bc19__testmultiplegenomes.RAST.CDS.2470 or Psychrobacter_sp._S23_bc19__testmultiplegenomes.RAST.CDS.856.
- ATP + NH3 + L-Glutamate => ADP + Phosphate + L-Glutamine + H+ in the cytosol_0. L-Glutamate:ammonia ligase (ADP-forming) (EC 6.3.1.2), encoded by Psychrobacter_sp._S23_bc19__testmultiplegenomes.RAST.CDS.1428.
- 2 H2O + NADP + 1-Pyrroline-5-carboxylate <=> NADPH + L-Glutamate + H+ in the cytosol_0. S 1 pyrroline 5 carboxylate NADP plus oxidoreductase (EC 1.5.1.12), encoded by Psychrobacter_sp._S23_bc19__testmultiplegenomes.RAST.CDS.1027 or Psychrobacter_sp._S23_bc19__testmultiplegenomes.RAST.CDS.1028.
- ATP + L-Aspartate + Citrulline => PPi + AMP + 2 H+ + L-Argininosuccinate in the cytosol_0. L-Citrulline:L-aspartate ligase (AMP-forming) (EC 6.3.4.5), encoded by Psychrobacter_sp._S23_bc19__testmultiplegenomes.RAST.CDS.509.
- L-Argininosuccinate <=> L-Arginine + Fumarate in the cytosol_0. 2 Nomega L argininosuccinate arginine lyase fumarate forming (EC 4.3.2.1), encoded by Psychrobacter_sp._S23_bc19__testmultiplegenomes.RAST.CDS.2744.

Genes: Psychrobacter_sp._S23_bc19__testmultiplegenomes.RAST.CDS.842, Psychrobacter_sp._S23_bc19__testmultiplegenomes.RAST.CDS.2099, Psychrobacter_sp._S23_bc19__testmultiplegenomes.RAST.CDS.1848, Psychrobacter_sp._S23_bc19__testmultiplegenomes.RAST.CDS.2744, Psychrobacter_sp._S23_bc19__testmultiplegenomes.RAST.CDS.2992, Psychrobacter_sp._S23_bc19__testmultiplegenomes.RAST.CDS.1380, Psychrobacter_sp._S23_bc19__testmultiplegenomes.RAST.CDS.844, Psychrobacter_sp._S23_bc19__testmultiplegenomes.RAST.CDS.517, Psychrobacter_sp._S23_bc19__testmultiplegenomes.RAST.CDS.1428, Psychrobacter_sp._S23_bc19__testmultiplegenomes.RAST.CDS.495, Psychrobacter_sp._S23_bc19__testmultiplegenomes.RAST.CDS.854, Psychrobacter_sp._S23_bc19__testmultiplegenomes.RAST.CDS.2470, Psychrobacter_sp._S23_bc19__testmultiplegenomes.RAST.CDS.856, Psychrobacter_sp._S23_bc19__testmultiplegenomes.RAST.CDS.141, Psychrobacter_sp._S23_bc19__testmultiplegenomes.RAST.CDS.142, Psychrobacter_sp._S23_bc19__testmultiplegenomes.RAST.CDS.426, Psychrobacter_sp._S23_bc19__testmultiplegenomes.RAST.CDS.1117, Psychrobacter_sp._S23_bc19__testmultiplegenomes.RAST.CDS.1154, Psychrobacter_sp._S23_bc19__testmultiplegenomes.RAST.CDS.721, Psychrobacter_sp._S23_bc19__testmultiplegenomes.RAST.CDS.995, Psychrobacter_sp._S23_bc19__testmultiplegenomes.RAST.CDS.509, Psychrobacter_sp._S23_bc19__testmultiplegenomes.RAST.CDS.1799, Psychrobacter_sp._S23_bc19__testmultiplegenomes.RAST.CDS.1027, Psychrobacter_sp._S23_bc19__testmultiplegenomes.RAST.CDS.1028

Subsystem: Alanine, aspartate and glutamate metabolism